# Nitrogen cycle - Campylobacter volucris
KEGG pathway cvo01310
Organism: Campylobacter volucris (Prokaryotes > Bacteria > Campylobacterota > Campylobacter)
Genes are placed on KEGG's reference pathway by orthology. The organism may not use every step.
Class: Pathway map

## Dissimilatory nitrate reduction, nitrate => ammonia (module M00530, complete in this genome)
1) Nitrate => Nitrite. Nitrite + Acceptor + H2O <=> Nitrate + Reduced acceptor (R00798, EC 1.7.99.-). Catalysed by nitrate reductase (cytochrome): napA (CVOL_0992); nitrate reductase (cytochrome), electron transfer subunit: napB (CVOL_0989). Alternatively: 2 Ferrocytochrome + Nitrate <=> 2 Ferricytochrome + Nitrite + H2O (R03071, EC 1.9.6.1). Catalysed by nitrate reductase (cytochrome): napA.
2) Nitrite => Ammonia. Ammonia + 2 H2O + 6 Ferricytochrome c <=> Nitrite + 6 Ferrocytochrome c + 6 H+ (R05712, EC 1.7.2.2). Catalysed by nitrite reductase (cytochrome c-552): nrfA (CVOL_0998); cytochrome c nitrite reductase small subunit: nrfH (CVOL_0997).

## Modules complete in this genome
Dissimilatory nitrate reduction, nitrate => ammonia (M00530)
